odd iso-branched-chain fatty acid biosynthesis in an organism or community that the file does not name
Subsystem of C_acetobutylicum (DriesClose/Validation-PaRMMoSaHN), a genome-scale metabolic model of an organism or community that the file does not name. It holds 66 reactions and 15 genes.

- 2-Oxoglutarate + L-Leucine ⇌ L-Glutamate + 4MOP in the cytosol. L-Leucine:2-oxoglutarate aminotransferase (EC 2.6.1.42), encoded by BCPNCO_07695. KEGG R01090; MetaNetX MNXR96229.
- 2-Oxoglutarate + L-Valine ⇌ L-Glutamate + 3-Methyl-2-oxobutanoate in the cytosol. L-Valine:2-oxoglutarate aminotransferase (EC 2.6.1.42), encoded by BCPNCO_07695. KEGG R01214; MetaNetX MNXR96230.
- 2-Oxoglutarate + L-Isoleucine ⇌ L-Glutamate + 3MOP in the cytosol. L-Isoleucine:2-oxoglutarate aminotransferase (EC 2.6.1.42), encoded by BCPNCO_07695. KEGG R02199; MetaNetX MNXR96228.
- NAD + CoA + 3MOP → CO2 + NADH + 2-Methylbutyryl-CoA in the cytosol. (S)-3-methyl-2-oxopentanoate:NAD+ 2-oxidoreductase (CoA-methylbutanoylating) (EC 1.2.1.25), no gene assigned. MetaNetX MNXR102174.
- NAD + CoA + 3-Methyl-2-oxobutanoate → CO2 + NADH + Isobutyryl-CoA in the cytosol. 3-methyl-2-oxobutanoate:NAD+ oxidoreductase (CoA-mehtylpropanoylating) (EC 1.2.1.25), no gene assigned. KEGG R01210; MetaNetX MNXR102173.
- NAD + CoA + 4MOP → CO2 + NADH + Isovaleryl-CoA in the cytosol. 4-methyl-2-oxopentanoate:NAD+ oxidoreductase (CoA-mehtylpropanoylating) (EC 1.2.1.25), no gene assigned. KEGG R01651; MetaNetX MNXR102172.
- H+ + NADH + (2E)-Dodecenoyl-[acp] → NAD + Dodecanoyl-ACP in the cytosol. Dodecanoyl-[acyl-carrier protein]:malonyl-CoA C-acyltransferase(decarboxylating, oxoacyl- and enoyl-reducing) (EC 1.3.1.9), encoded by BCPNCO_02550 or BCPNCO_18240 or BCPNCO_18245. KEGG R04724; MetaNetX MNXR109080.
- H+ + Dodecanoyl-ACP + Malonyl-acyl-carrierprotein- → CO2 + 3-oxotetradecanoyl-acp + ACP in the cytosol. dodecanoyl-[acyl-carrier-protein]:malonyl-[acyl-carrier-protein] C-acyltransferase (decarboxylating) (EC 2.3.1.179, 2.3.1.41), encoded by BCPNCO_10345 or BCPNCO_18235 or BCPNCO_18240 or BCPNCO_18245 or BCPNCO_18260 or BCPNCO_19560. KEGG R04726; MetaNetX MNXR109082.
- NADP + HMA ⇌ H+ + NADPH + 3-oxotetradecanoyl-acp in the cytosol. (3R)-3-Hydroxytetradecanoyl-[acyl-carrier-protein]:NADP+ oxidoreductase (EC 2.3.1.85, 2.3.1.86), encoded by BCPNCO_02035 or BCPNCO_13265 or BCPNCO_18240 or BCPNCO_18245. KEGG R04566; MetaNetX MNXR94944.
- H2O + Dodecanoyl-ACP → H+ + ACP + ddca in the cytosol. Dodecanoyl-[acyl-carrier-protein] hydrolase (EC 3.1.2.21), encoded by BCPNCO_05400 or BCPNCO_11485 or BCPNCO_18680. KEGG R04014; MetaNetX MNXR108591.
- (R)-3-Hydroxybutanoyl-[acyl-carrier protein] → H2O + But-2-enoyl-[acyl-carrier protein] in the cytosol. (3R)-3-Hydroxybutanoyl-[acyl-carrier-protein] hydro-lyase (EC 4.2.1.59, 4.2.1.58, 4.2.1.60, 4.2.1.61), encoded by BCPNCO_18225. KEGG R04428; MetaNetX MNXR94886.
- H+ + NADH + But-2-enoyl-[acyl-carrier protein] → NAD + Butyryl-ACP in the cytosol. Butyryl-[acyl-carrier protein]:malonyl-CoA C-acyltransferase(decarboxylating, oxoacyl- and enoyl-reducing) (EC 1.3.1.9), encoded by BCPNCO_02550 or BCPNCO_18240 or BCPNCO_18245. KEGG R04429; MetaNetX MNXR108883.
- H+ + Butyryl-ACP + Malonyl-acyl-carrierprotein- → CO2 + 3-Oxohexanoyl-[acp] + ACP in the cytosol. butyryl-[acyl-carrier protein]:malonyl-[acyl-carrier-protein] C-acyltransferase (decarboxylating) (EC 2.3.1.179, 2.3.1.41), encoded by BCPNCO_10345 or BCPNCO_18235 or BCPNCO_18240 or BCPNCO_18245 or BCPNCO_18260 or BCPNCO_19560. KEGG R04952; MetaNetX MNXR109245.
- NADP + D-3-Hydroxyhexanoyl-[acp] ⇌ H+ + NADPH + 3-Oxohexanoyl-[acp] in the cytosol. (3R)-3-Hydroxyhexanoyl-[acyl-carrier-protein]:NADP+ oxidoreductase (EC 2.3.1.85, 2.3.1.86), encoded by BCPNCO_02035 or BCPNCO_13265 or BCPNCO_18240 or BCPNCO_18245. KEGG R04953; MetaNetX MNXR94952.
- (R)-3-Hydroxyacyl-[acyl-carrier protein] ⇌ H2O + But-2-enoyl-[acyl-carrier protein] in the cytosol. 3-hydroxyacyl-[acyl-carrier-protein] dehydratase (n-C4:0) (EC 4.2.1.59, 4.2.1.58, 4.2.1.60, 4.2.1.61), encoded by BCPNCO_18225.
- D-3-Hydroxyhexanoyl-[acp] ⇌ H2O + (2E)-Hexenoyl-[acp] in the cytosol. (3R)-3-Hydroxybutanoyl-[acyl-carrier-protein] hydro-lyase (EC 2.3.1.85, 2.3.1.86), encoded by BCPNCO_18225 or BCPNCO_18240 or BCPNCO_18245. KEGG R04954; MetaNetX MNXR94887.
- H+ + NADH + (2E)-Hexenoyl-[acp] → NAD + Hexanoyl-ACP in the cytosol. Hexanoyl-[acyl-carrier protein]:malonyl-CoA C-acyltransferase(decarboxylating, oxoacyl- and enoyl-reducing) (EC 1.3.1.9), encoded by BCPNCO_02550 or BCPNCO_18240 or BCPNCO_18245. KEGG R04955; MetaNetX MNXR109246.
- H+ + Hexanoyl-ACP + Malonyl-acyl-carrierprotein- → CO2 + 3-oxooctanoyl-acp + ACP in the cytosol. hexanoyl-[acyl-carrier protein]:malonyl-[acyl-carrier-protein] C-acyltransferase (decarboxylating) (EC 2.3.1.179, 2.3.1.41), encoded by BCPNCO_10345 or BCPNCO_18235 or BCPNCO_18240 or BCPNCO_18245 or BCPNCO_18260 or BCPNCO_19560. KEGG R04957; MetaNetX MNXR109248.
- NADP + (R)-3-Hydroxyoctanoyl-[acyl-carrier protein] ⇌ H+ + NADPH + 3-oxooctanoyl-acp in the cytosol. (3R)-3-Hydroxyoctanoyl-[acyl-carrier-protein]:NADP+ oxidoreductase (EC 2.3.1.85, 2.3.1.86), encoded by BCPNCO_02035 or BCPNCO_13265 or BCPNCO_18240 or BCPNCO_18245. KEGG R04536; MetaNetX MNXR94953.
- H+ + NADPH + (2E)-Hexenoyl-[acp] → NADP + Hexanoyl-ACP in the cytosol. Hexanoyl-[acyl-carrier protein]:oxoacyl- and enoyl-reducing and thioester-hydrolysing) (EC 2.3.1.86, 2.3.1.85), encoded by BCPNCO_18240 or BCPNCO_18250. KEGG R04956; MetaNetX MNXR109247.
- R-3-hydroxypalmitoyl-acyl-carrierprotein- ⇌ H2O + (2E)-Hexadecenoyl-[acp] in the cytosol. (3R)-3-Hydroxypalmitoyl-[acyl-carrier-protein] hydro-lyase (EC 2.3.1.85, 2.3.1.86), encoded by BCPNCO_18225 or BCPNCO_18240 or BCPNCO_18245. KEGG R04544; MetaNetX MNXR94881.
- H+ + NADH + (2E)-Hexadecenoyl-[acp] → NAD + hexadecanoyl-acp in the cytosol. Hexadecanoyl-[acyl-carrier protein]:malonyl-CoA C-acyltransferase(decarboxylating, oxoacyl- and enoyl-reducing) (EC 1.3.1.9), encoded by BCPNCO_02550 or BCPNCO_18240 or BCPNCO_18245. KEGG R04969; MetaNetX MNXR109258.
- H+ + NADPH + (2E)-Hexadecenoyl-[acp] → NADP + hexadecanoyl-acp in the cytosol. Hexadecanoyl-[acyl-carrier protein:malonyl-CoA C-acyltransferase(decarboxylating, oxoacyl- and enoyl-reducing and thioester-hydrolysing) (EC 2.3.1.86, 2.3.1.85), encoded by BCPNCO_18240. KEGG R04970; MetaNetX MNXR109259.
- H+ + NADH + (2E)-Hexadecenoyl-[acp] → NAD + Palmitoyl-ACP in the cytosol. trans hexadecenoyl-[acp] reductase (EC 1.3.1.9), encoded by BCPNCO_02550.
- H+ + NADPH + (2E)-Hexadecenoyl-[acp] ⇌ NADP + Palmitoyl-ACP in the cytosol. trans hexadecenoyl-[acp] reductase (NADPH, B-specific) (EC 1.3.1.10, 1.3.1.104, 1.3.1.39), encoded by BCPNCO_18250.
- (R)-3-Hydroxyoctanoyl-[acyl-carrier protein] → H2O + (2E)-Octenoyl-[acp] in the cytosol. (3R)-3-Hydroxybutanoyl-[acyl-carrier-protein] hydro-lyase (EC 2.3.1.85, 2.3.1.86), encoded by BCPNCO_18225 or BCPNCO_18240 or BCPNCO_18245. KEGG R04537; MetaNetX MNXR94888.
- H+ + NADH + (2E)-Octenoyl-[acp] → NAD + Octanoyl-ACP in the cytosol. Octanoyl-[acyl-carrier protein]:malonyl-CoA C-acyltransferase(decarboxylating, oxoacyl- and enoyl-reducing) (EC 1.3.1.9), encoded by BCPNCO_02550 or BCPNCO_18240 or BCPNCO_18245. KEGG R04958; MetaNetX MNXR109249.
- H+ + Octanoyl-ACP + Malonyl-acyl-carrierprotein- → CO2 + 3-oxodecanoyl-acp + ACP in the cytosol. Octanoyl-[acyl-carrier protein]:malonyl-[acyl-carrier-protein] C-acyltransferase (decarboxylating) (EC 2.3.1.179, 2.3.1.41), encoded by BCPNCO_10345 or BCPNCO_18235 or BCPNCO_18240 or BCPNCO_18245 or BCPNCO_18260 or BCPNCO_19560. KEGG R04960; MetaNetX MNXR109251.
- H+ + NADPH + 3-oxodecanoyl-acp → NADP + (R)-3-Hydroxydecanoyl-[acyl-carrier protein] in the cytosol. (3R)-3-Hydroxydecanoyl-[acyl-carrier-protein]:NADP+ oxidoreductase (EC 2.3.1.85, 2.3.1.86), encoded by BCPNCO_02035 or BCPNCO_13265 or BCPNCO_18240 or BCPNCO_18245. KEGG R04534; MetaNetX MNXR94941.
- (R)-3-Hydroxydecanoyl-[acyl-carrier protein] ⇌ H2O + (2E)-Decenoyl-[acp] in the cytosol. (3R)-3-Hydroxybutanoyl-[acyl-carrier-protein] hydro-lyase (EC 2.3.1.85, 2.3.1.86), encoded by BCPNCO_18225 or BCPNCO_18240 or BCPNCO_18245. KEGG R04535; MetaNetX MNXR94876.
- H+ + NADH + (2E)-Decenoyl-[acp] → NAD + Decanoyl-ACP in the cytosol. Decanoyl-[acyl-carrier protein]:malonyl-CoA C-acyltransferase(decarboxylating, oxoacyl- and enoyl-reducing) (EC 1.3.1.9), encoded by BCPNCO_02550 or BCPNCO_18240 or BCPNCO_18245. KEGG R04961; MetaNetX MNXR109252.
- H+ + Decanoyl-ACP + Malonyl-acyl-carrierprotein- → CO2 + 3-oxododecanoyl-acp + ACP in the cytosol. Decanoyl-[acyl-carrier protein]:malonyl-[acyl-carrier-protein] C-acyltransferase (decarboxylating) (EC 2.3.1.179, 2.3.1.41), encoded by BCPNCO_10345 or BCPNCO_18235 or BCPNCO_18240 or BCPNCO_18245 or BCPNCO_18260 or BCPNCO_19560. KEGG R04963; MetaNetX MNXR109254.
- NADP + D-3-Hydroxydodecanoyl-[acp] ⇌ H+ + NADPH + 3-oxododecanoyl-acp in the cytosol. (3R)-3-Hydroxydodecanoyl-[acyl-carrier-protein]:NADP+ oxidoreductase (EC 2.3.1.85, 2.3.1.86), encoded by BCPNCO_02035 or BCPNCO_13265 or BCPNCO_18240 or BCPNCO_18245. KEGG R04964; MetaNetX MNXR94942.
- H2O + Decanoyl-ACP → H+ + ACP + Decanoate in the cytosol. fatty-acyl-ACP hydrolase (EC 3.1.2.14), no gene assigned. KEGG R08158; MetaNetX MNXR111735.
- H+ + NADPH + (2E)-Decenoyl-[acp] → NADP + Decanoyl-ACP in the cytosol. Decanoyl-[acyl-carrier protein]:malonyl-CoA C-acyltransferase(decarboxylating, oxoacyl- and enoyl-reducing and thioester-hydrolysing) (EC 2.3.1.86, 2.3.1.85), encoded by BCPNCO_18240. KEGG R04962; MetaNetX MNXR109253.
- H2O + Octanoyl-ACP → H+ + ACP + octanoate in the cytosol. fatty-acyl-ACP hydrolase (EC 3.1.2.14), no gene assigned. KEGG R08157; MetaNetX MNXR111734.
- H+ + NADPH + (2E)-Octenoyl-[acp] → NADP + Octanoyl-ACP in the cytosol. Octanoyl-[acyl-carrier protein]:malonyl-CoA C-acyltransferase(decarboxylating, oxoacyl- and enoyl-reducing and thioester-hydrolysing) (EC 2.3.1.86, 2.3.1.85), encoded by BCPNCO_18240 or BCPNCO_18250. KEGG R04959; MetaNetX MNXR109250.
- HMA ⇌ H2O + (2E)-Tetradecenoyl-[acp] in the cytosol. (3R)-3-Hydroxypalmitoyl-[acyl-carrier-protein] hydro-lyase (EC 2.3.1.85, 2.3.1.86), encoded by BCPNCO_18225 or BCPNCO_18240 or BCPNCO_18245. KEGG R04568; MetaNetX MNXR94879.
- H+ + NADH + (2E)-Tetradecenoyl-[acp] → NAD + Myristoyl-ACP in the cytosol. Tetradecanoyl-[acyl-carrier protein]:malonyl-CoA C-acyltransferase(decarboxylating, oxoacyl- and enoyl-reducing) (EC 1.3.1.9), encoded by BCPNCO_02550 or BCPNCO_18240 or BCPNCO_18245. KEGG R04966; MetaNetX MNXR109255.
- H+ + Myristoyl-ACP + Malonyl-acyl-carrierprotein- → CO2 + 3-oxohexadecanoyl-acp + ACP in the cytosol. Tetradecanoyl-[acyl-carrier protein]:malonyl-[acyl-carrier-protein] C-acyltransferase (decarboxylating) (EC 2.3.1.179, 2.3.1.41), encoded by BCPNCO_10345 or BCPNCO_18235 or BCPNCO_18240 or BCPNCO_18245 or BCPNCO_18260 or BCPNCO_19560. KEGG R04968; MetaNetX MNXR109257.
- NADP + R-3-hydroxypalmitoyl-acyl-carrierprotein- ⇌ H+ + NADPH + 3-oxohexadecanoyl-acp in the cytosol. (3R)-3-Hydroxypalmitoyl-[acyl-carrier-protein]:NADP+ oxidoreductase (EC 2.3.1.85, 2.3.1.86), encoded by BCPNCO_02035 or BCPNCO_13265 or BCPNCO_18240 or BCPNCO_18245. KEGG R04543; MetaNetX MNXR94946.
- H2O + Myristoyl-ACP → H+ + ACP + Myristic acid in the cytosol. fatty-acyl-ACP hydrolase (EC 3.1.2.14), no gene assigned. KEGG R08159; MetaNetX MNXR111736.
- H+ + NADPH + (2E)-Tetradecenoyl-[acp] → NADP + Myristoyl-ACP in the cytosol. Tetradecanoyl-[acyl-carrier protein]:malonyl-CoA C-acyltransferase(decarboxylating, oxoacyl- and enoyl-reducing and thioester-hydrolysing) (EC 2.3.1.86, 2.3.1.85), encoded by BCPNCO_18240. KEGG R04967; MetaNetX MNXR109256.
- NADP + (R)-3-Hydroxybutanoyl-[acyl-carrier protein] ⇌ H+ + NADPH + Acetoacetyl-ACP in the cytosol. (3R)-3-Hydroxybutanoyl-[acyl-carrier protein]:NADP+ oxidoreductase (EC 2.3.1.85, 2.3.1.86), encoded by BCPNCO_02035 or BCPNCO_13265 or BCPNCO_18240 or BCPNCO_18245. KEGG R04533; MetaNetX MNXR94951.
- H+ + Malonyl-acyl-carrierprotein- + Acetyl-ACP → CO2 + Acetoacetyl-ACP + ACP in the cytosol. Acyl-[acyl-carrier-protein]:malonyl-[acyl-carrier-protein] C-acyltransferase (decarboxylating) (EC 2.3.1.179, 2.3.1.41), encoded by BCPNCO_10345 or BCPNCO_18235 or BCPNCO_18240 or BCPNCO_18245 or BCPNCO_18260 or BCPNCO_19560. KEGG R04355; MetaNetX MNXR100912.
- H+ + NADPH + (2E)-Dodecenoyl-[acp] → NADP + Dodecanoyl-ACP in the cytosol. Dodecanoyl-[acyl-carrier protein]: malonyl-CoA C-acyltransferase(decarboxylating, oxoacyl- and enoyl-reducing and thioester-hydrolysing) (EC 2.3.1.86, 2.3.1.85), encoded by BCPNCO_18240 or BCPNCO_18250. KEGG R04725; MetaNetX MNXR109081.
- H+ + NADH + trans-2,3-Dehydroacyl-[acyl-carrier protein] → NAD + Acyl-[acyl-carrier protein] in the cytosol. acyl-[acyl-carrier-protein]:NAD+ oxidoreductase (EC 1.3.1.9), encoded by BCPNCO_02550. KEGG R01403; MetaNetX MNXR106970.
- H+ + NADPH + trans-2,3-Dehydroacyl-[acyl-carrier protein] → NADP + Acyl-[acyl-carrier protein] in the cytosol. Acyl-[acyl-carrier protein]:NADP+ oxidoreductase (A-specific) (EC 1.3.1.10, 1.3.1.104, 1.3.1.39), encoded by BCPNCO_18250. KEGG R01404; MetaNetX MNXR106971.
- R-3-hydroxypalmitoyl-acyl-carrierprotein- ⇌ H2O + 2-Hexadecenoyl-[acyl-carrier protein] in the cytosol. (3R)-3-Hydroxypalmitoyl-[acyl-carrier protein] hydro-lyase (EC 4.2.1.59, 4.2.1.58, 4.2.1.60, 4.2.1.61), encoded by BCPNCO_18225.
- H+ + NADH + (2E)-Octadecenoyl-[acp] → NAD + Stearoyl-[acyl-carrier protein] in the cytosol. rxn07579 (EC 1.3.1.9), encoded by BCPNCO_02550. KEGG R07765; MetaNetX MNXR111353.
- H2O + Stearoyl-[acyl-carrier protein] → H+ + ACP + ocdca in the cytosol. RXN-9548 (EC 3.1.2.14), no gene assigned.
- H+ + NADPH + 3-oxo-cis-dodec-5-enoyl-[acyl-carrier protein] ⇌ NADP + (R)-3-hydroxy-cis-dodec-5-enoyl-[acyl-carrier protein] in the cytosol. 3-oxoacyl-[acyl-carrier-protein] reductase (n-C12:1) (EC 1.1.1.100), encoded by BCPNCO_02035 or BCPNCO_13265.
- (R)-3-hydroxy-cis-dodec-5-enoyl-[acyl-carrier protein] → H2O + trans-3-cis-5-dodecenoyl-[acyl-carrier protein] in the cytosol. 3-hydroxyacyl-[acyl-carrier-protein] dehydratase (n-C12:1) (EC 4.2.1.59, 4.2.1.58, 4.2.1.60, 4.2.1.61), encoded by BCPNCO_18225.
- H+ + NADH + trans-3-cis-5-dodecenoyl-[acyl-carrier protein] ⇌ NAD + cis-dodec-5-enoyl-[acyl-carrier protein] in the cytosol. enoyl-[acyl-carrier-protein] reductase (NADH) (n-C12:1) (EC 1.3.1.9), encoded by BCPNCO_02550.
- H+ + NADPH + 3-oxo-cis-myristol-7-eoyl-[acyl-carrier protein] ⇌ NADP + (R)-3-hydroxy-cis-myristol-7-eoyl-[acyl-carrier protein] in the cytosol. 3-oxoacyl-[acyl-carrier-protein] reductase (n-C14:1) (EC 1.1.1.100), encoded by BCPNCO_02035 or BCPNCO_13265.
- (R)-3-hydroxy-cis-myristol-7-eoyl-[acyl-carrier protein] → H2O + trans-3-cis-7-myristoleoyl-[acyl-carrier protein] in the cytosol. 3-hydroxyacyl-[acyl-carrier-protein] dehydratase (n-C14:1) (EC 4.2.1.59, 4.2.1.58, 4.2.1.60, 4.2.1.61), encoded by BCPNCO_18225.
- H+ + NADH + trans-3-cis-7-myristoleoyl-[acyl-carrier protein] ⇌ NAD + Tetradecenoyl-ACP in the cytosol. enoyl-[acyl-carrier-protein] reductase (NADH) (n-C14:1) (EC 1.3.1.9), encoded by BCPNCO_02550.
- H+ + NADPH + 3-oxo-cis-palm-9-eoyl-[acyl-carrier protein] ⇌ NADP + (R)-3-hydroxy-cis-palm-9-eoyl-[acyl-carrier protein] in the cytosol. 3-oxoacyl-[acyl-carrier-protein] reductase (n-C16:1) (EC 1.1.1.100), encoded by BCPNCO_02035 or BCPNCO_13265.
- (R)-3-hydroxy-cis-palm-9-eoyl-[acyl-carrier protein] → H2O + trans-3-cis-9-palmitoleoyl-[acyl-carrier protein] in the cytosol. 3-hydroxyacyl-[acyl-carrier-protein] dehydratase (n-C16:1) (EC 4.2.1.59, 4.2.1.58, 4.2.1.60, 4.2.1.61), encoded by BCPNCO_18225.
- H+ + NADH + trans-3-cis-9-palmitoleoyl-[acyl-carrier protein] ⇌ NAD + Hexadecenoyl-ACP in the cytosol. enoyl-[acyl-carrier-protein] reductase (NADH) (n-C16:1) (EC 1.3.1.9), encoded by BCPNCO_02550.
- H+ + NADPH + 3-Oxooctadecanoyl-[acyl-carrier protein] ⇌ NADP + R-3-Hydroxyoctadecanoyl-acyl-carrierprotein- in the cytosol. 3-oxoacyl-[acyl-carrier-protein] reductase (n-C18:0) (EC 1.1.1.100), encoded by BCPNCO_02035 or BCPNCO_13265.
- R-3-Hydroxyoctadecanoyl-acyl-carrierprotein- → H2O + trans-octadec-2-enoyl-[acyl-carrier protein] in the cytosol. 3-hydroxyacyl-[acyl-carrier-protein] dehydratase (n-C18:0) (EC 4.2.1.59, 4.2.1.58, 4.2.1.60, 4.2.1.61), encoded by BCPNCO_18225. KEGG R07764; MetaNetX MNXR94883.
- H+ + NADPH + 3-oxo-cis-vacc-11-enoyl-[acyl-carrier protein] ⇌ NADP + (R)-3-hydroxy-cis-vacc-11-enoyl-[acyl-carrier protein] in the cytosol. 3-oxoacyl-[acyl-carrier-protein] reductase (n-C18:1) (EC 1.1.1.100), encoded by BCPNCO_02035 or BCPNCO_13265.
- (R)-3-hydroxy-cis-vacc-11-enoyl-[acyl-carrier protein] → H2O + trans-3-cis-11-vacceoyl-[acyl-carrier protein] in the cytosol. 3-hydroxyacyl-[acyl-carrier-protein] dehydratase (n-C18:1) (EC 4.2.1.59, 4.2.1.58, 4.2.1.60, 4.2.1.61), encoded by BCPNCO_18225.
- H+ + NADH + trans-3-cis-11-vacceoyl-[acyl-carrier protein] ⇌ NAD + Octadecenoyl-ACP in the cytosol. enoyl-[acyl-carrier-protein] reductase (NADH) (n-C18:1) (EC 1.3.1.9), encoded by BCPNCO_02550.
- H2O + Octadecanoyl-ACP → H+ + ACP + ocdca in the cytosol. fatty-acyl-ACP hydrolase (EC 3.1.2.14), no gene assigned.

Genes: BCPNCO_07695, BCPNCO_02550, BCPNCO_18240, BCPNCO_18245, BCPNCO_18225, BCPNCO_02035, BCPNCO_13265, BCPNCO_10345, BCPNCO_18235, BCPNCO_18260, BCPNCO_19560, BCPNCO_18250, BCPNCO_05400, BCPNCO_11485, BCPNCO_18680